A KEGG organism pathway
Organism: Thermotoga sp. RQ2 (Prokaryotes > Bacteria > Thermotogota > Thermotoga) (part 2 of 5)
The steps and any description are KEGG's general ones. This genome's genes are matched to them by orthology.

## Reaction sequence 11
(1) L-Glutamine <=> Carbamoyl phosphate. 2 ATP + L-Glutamine + HCO3- + H2O <=> 2 ADP + Orthophosphate + L-Glutamate + Carbamoyl phosphate (R00575, EC 6.3.5.5). Catalysed by carbamoyl-phosphate synthase large subunit: TRQ2_0380; carbamoyl-phosphate synthase small subunit: TRQ2_0379.
(2) Carbamoyl phosphate <=> N-Carbamoyl-L-aspartate. Carbamoyl phosphate + L-Aspartate <=> Orthophosphate + N-Carbamoyl-L-aspartate (R01397, EC 2.1.3.2). Catalysed by aspartate carbamoyltransferase: TRQ2_1306.
(3) N-Carbamoyl-L-aspartate <=> (S)-Dihydroorotate. (S)-Dihydroorotate + H2O <=> N-Carbamoyl-L-aspartate (R01993, EC 3.5.2.3). Catalysed by dihydroorotase: TRQ2_0598.
(4) (S)-Dihydroorotate <=> Orotate. (S)-Dihydroorotate + NAD+ <=> Orotate + H+ + NADH (R01869, EC 1.3.1.14). Catalysed by dihydroorotate dehydrogenase electron transfer subunit: TRQ2_0599; dihydroorotate dehydrogenase (NAD+) catalytic subunit: TRQ2_0600.
(5) Orotate + 5-Phospho-alpha-D-ribose 1-diphosphate <=> Orotidine 5'-phosphate. Orotidine 5'-phosphate + Diphosphate <=> Orotate + 5-Phospho-alpha-D-ribose 1-diphosphate (R01870, EC 2.4.2.10). Catalysed by orotate phosphoribosyltransferase: TRQ2_0602.
(6) Orotidine 5'-phosphate <=> UMP. Orotidine 5'-phosphate <=> UMP + CO2 (R00965, EC 4.1.1.23). Catalysed by orotidine-5'-phosphate decarboxylase: TRQ2_0601.

## Reaction sequence 12
(1) L-Aspartate <=> 4-Phospho-L-aspartate. ATP + L-Aspartate <=> ADP + 4-Phospho-L-aspartate (R00480, EC 2.7.2.4). Catalysed by aspartate kinase: TRQ2_1412; bifunctional aspartokinase / homoserine dehydrogenase 1: TRQ2_0390.
(2) 4-Phospho-L-aspartate <=> L-Aspartate 4-semialdehyde. L-Aspartate 4-semialdehyde + Orthophosphate + NADP+ <=> 4-Phospho-L-aspartate + NADPH + H+ (R02291, EC 1.2.1.11). Catalysed by aspartate-semialdehyde dehydrogenase: TRQ2_1417.
(3) L-Aspartate 4-semialdehyde <=> L-Homoserine. L-Homoserine + NAD+ <=> L-Aspartate 4-semialdehyde + NADH + H+ (R01773, EC 1.1.1.3). Catalysed by bifunctional aspartokinase / homoserine dehydrogenase 1: TRQ2_0390. Alternatively: L-Homoserine + NADP+ <=> L-Aspartate 4-semialdehyde + NADPH + H+ (R01775, EC 1.1.1.3). Catalysed by bifunctional aspartokinase / homoserine dehydrogenase 1: TRQ2_0390.
(4) L-Homoserine <=> O-Phospho-L-homoserine. ATP + L-Homoserine <=> ADP + O-Phospho-L-homoserine (R01771, EC 2.7.1.39). Catalysed by homoserine kinase: TRQ2_0392.
(5) O-Phospho-L-homoserine <=> L-Threonine. O-Phospho-L-homoserine + H2O <=> L-Threonine + Orthophosphate (R01466, EC 4.2.3.1). Catalysed by threonine synthase: TRQ2_0391.

## Reaction sequence 13
(1) L-Glutamate <=> N-Acetyl-L-glutamate. Acetyl-CoA + L-Glutamate <=> CoA + N-Acetyl-L-glutamate (R00259, EC 2.3.1.1). Catalysed by glutamate N-acetyltransferase / amino-acid N-acetyltransferase: TRQ2_1042.
(2) N-Acetyl-L-glutamate <=> N-Acetyl-L-glutamate 5-phosphate. ATP + N-Acetyl-L-glutamate <=> ADP + N-Acetyl-L-glutamate 5-phosphate (R02649, EC 2.7.2.8). Catalysed by acetylglutamate kinase: TRQ2_1041.
(3) N-Acetyl-L-glutamate 5-phosphate <=> N-Acetyl-L-glutamate 5-semialdehyde. N-Acetyl-L-glutamate 5-semialdehyde + Orthophosphate + NADP+ <=> N-Acetyl-L-glutamate 5-phosphate + NADPH + H+ (R03443, EC 1.2.1.38). Catalysed by N-acetyl-gamma-glutamyl-phosphate reductase: TRQ2_1043.
(4) N-Acetyl-L-glutamate 5-semialdehyde <=> N-Acetylornithine. N-Acetylornithine + 2-Oxoglutarate <=> N-Acetyl-L-glutamate 5-semialdehyde + L-Glutamate (R02283, EC 2.6.1.11). Catalysed by acetylornithine/N-succinyldiaminopimelate aminotransferase: TRQ2_1040.
(5) N-Acetylornithine <=> L-Ornithine. N-Acetylornithine + L-Glutamate <=> L-Ornithine + N-Acetyl-L-glutamate (R02282, EC 2.3.1.35). Catalysed by glutamate N-acetyltransferase / amino-acid N-acetyltransferase: TRQ2_1042.

## Reaction sequence 14
(1) D-Glucuronate <=> D-Fructuronate (R01482, EC 5.3.1.12). Catalysed by glucuronate isomerase: TRQ2_0883.
(2) D-Fructuronate <=> D-Mannonate. D-Mannonate + NAD+ <=> D-Fructuronate + NADH + H+ (R02454, EC 1.1.1.57). Catalysed by fructuronate reductase: TRQ2_0879.
(3) D-Mannonate <=> 2-Dehydro-3-deoxy-D-gluconate. D-Mannonate <=> 2-Dehydro-3-deoxy-D-gluconate + H2O (R05606, EC 4.2.1.8). Catalysed by mannonate dehydratase: TRQ2_0878.
(4) 2-Dehydro-3-deoxy-D-gluconate <=> 2-Dehydro-3-deoxy-6-phospho-D-gluconate. ATP + 2-Dehydro-3-deoxy-D-gluconate <=> ADP + 2-Dehydro-3-deoxy-6-phospho-D-gluconate (R01541, EC 2.7.1.45). Catalysed by 2-dehydro-3-deoxygluconokinase: TRQ2_0880.
(5) 2-Dehydro-3-deoxy-6-phospho-D-gluconate <=> Pyruvate + D-Glyceraldehyde 3-phosphate. 2-Dehydro-3-deoxy-6-phospho-D-gluconate <=> D-Glyceraldehyde 3-phosphate + Pyruvate (R05605, EC 4.1.2.14). Catalysed by 2-dehydro-3-deoxyphosphogluconate aldolase / (4S)-4-hydroxy-2-oxoglutarate aldolase: TRQ2_0881.

## Reaction sequence 15
(1) Pantothenate <=> D-4'-Phosphopantothenate. ATP + Pantothenate <=> ADP + D-4'-Phosphopantothenate (R03018, EC 2.7.1.33). Catalysed by type III pantothenate kinase: TRQ2_0044.
(2) D-4'-Phosphopantothenate <=> (R)-4'-Phosphopantothenoyl-L-cysteine. CTP + D-4'-Phosphopantothenate + L-Cysteine <=> CMP + Diphosphate + (R)-4'-Phosphopantothenoyl-L-cysteine (R04231, EC 6.3.2.5). Catalysed by phosphopantothenoylcysteine decarboxylase / phosphopantothenate---cysteine ligase: TRQ2_1147.
(3) (R)-4'-Phosphopantothenoyl-L-cysteine <=> Pantetheine 4'-phosphate. (R)-4'-Phosphopantothenoyl-L-cysteine <=> Pantetheine 4'-phosphate + CO2 (R03269, EC 4.1.1.36). Catalysed by phosphopantothenoylcysteine decarboxylase / phosphopantothenate---cysteine ligase: TRQ2_1147.
(4) Pantetheine 4'-phosphate <=> Dephospho-CoA. ATP + Pantetheine 4'-phosphate <=> Diphosphate + Dephospho-CoA (R03035, EC 2.7.7.3). Catalysed by pantetheine-phosphate adenylyltransferase: TRQ2_0186.
(5) Dephospho-CoA <=> CoA. ATP + Dephospho-CoA <=> ADP + CoA (R00130, EC 2.7.1.24). Catalysed by dephospho-CoA kinase: TRQ2_1442.

## Reaction sequence 16
(1) Tetrahydrofolate <=> 5,10-Methylenetetrahydrofolate. 5,10-Methylenetetrahydrofolate + Glycine + H2O <=> Tetrahydrofolate + L-Serine (R00945, EC 2.1.2.1). Catalysed by glycine hydroxymethyltransferase: TRQ2_0207.
(2) 5,10-Methylenetetrahydrofolate <=> 5,10-Methenyltetrahydrofolate. 5,10-Methylenetetrahydrofolate + NADP+ <=> 5,10-Methenyltetrahydrofolate + NADPH (R01220, EC 1.5.1.5). Catalysed by methylenetetrahydrofolate dehydrogenase (NADP+) / methenyltetrahydrofolate cyclohydrolase: TRQ2_1057.
(3) 5,10-Methenyltetrahydrofolate <=> 10-Formyltetrahydrofolate. 5,10-Methenyltetrahydrofolate + H2O <=> 10-Formyltetrahydrofolate + H+ (R01655, EC 3.5.4.9). Catalysed by methylenetetrahydrofolate dehydrogenase (NADP+) / methenyltetrahydrofolate cyclohydrolase: TRQ2_1057.
(4) 10-Formyltetrahydrofolate <=> Tetrahydrofolate. Tetrahydrofolate + Formate + ATP <=> ADP + Orthophosphate + 10-Formyltetrahydrofolate (R00943, EC 6.3.4.3). Catalysed by formate--tetrahydrofolate ligase: TRQ2_1058.

## Reaction sequence 17
(1) Glycine + Lipoylprotein <=> [Protein]-S8-aminomethyldihydrolipoyllysine + CO2 (R03425, EC 1.4.4.2). Catalysed by glycine cleavage system P protein (glycine dehydrogenase) subunit 1: TRQ2_0735; glycine cleavage system P protein (glycine dehydrogenase) subunit 2: TRQ2_0734.
(2) [Protein]-S8-aminomethyldihydrolipoyllysine + Tetrahydrofolate <=> Dihydrolipoylprotein + 5,10-Methylenetetrahydrofolate + Ammonia (R04125, EC 2.1.2.10). Catalysed by glycine cleavage system T protein (aminomethyltransferase): TRQ2_0737.
(3) Dihydrolipoylprotein <=> Lipoylprotein. Dihydrolipoylprotein + NAD+ <=> Lipoylprotein + NADH + H+ (R03815, EC 1.8.1.4). Catalysed by dihydrolipoyl dehydrogenase: TRQ2_0546.
(4) From the substrate of step 2: Glycine + Tetrahydrofolate <=> Ammonia + 5,10-Methylenetetrahydrofolate. Glycine + Tetrahydrofolate + NAD+ <=> 5,10-Methylenetetrahydrofolate + Ammonia + CO2 + NADH + H+ (R01221, EC 1.4.1.27). Catalysed by glycine cleavage system P protein (glycine dehydrogenase) subunit 1: TRQ2_0735; glycine cleavage system P protein (glycine dehydrogenase) subunit 2: TRQ2_0734; dihydrolipoyl dehydrogenase: TRQ2_0546; glycine cleavage system T protein (aminomethyltransferase): TRQ2_0737; glycine cleavage system H protein: TRQ2_0736.

## Reaction sequence 18
(1) D-Galactose <=> alpha-D-Galactose (R10619, EC 5.1.3.3). Catalysed by aldose 1-epimerase: TRQ2_0655.
(2) alpha-D-Galactose <=> alpha-D-Galactose 1-phosphate. ATP + alpha-D-Galactose <=> ADP + alpha-D-Galactose 1-phosphate (R01092, EC 2.7.1.6). Catalysed by galactokinase: TRQ2_1628.
(3) alpha-D-Galactose 1-phosphate + UDP-glucose <=> UDP-alpha-D-galactose + D-Glucose 1-phosphate. UDP-glucose + alpha-D-Galactose 1-phosphate <=> D-Glucose 1-phosphate + UDP-alpha-D-galactose (R00955, EC 2.7.7.12). Catalysed by UDPglucose--hexose-1-phosphate uridylyltransferase: TRQ2_0031, TRQ2_1627.
(4) UDP-alpha-D-galactose <=> UDP-glucose. UDP-glucose <=> UDP-alpha-D-galactose (R00291, EC 5.1.3.2). Catalysed by UDP-glucose 4-epimerase: TRQ2_0428.

## Reaction sequence 19
(1) 3-Methyl-2-oxobutanoic acid + Acetyl-CoA <=> alpha-Isopropylmalate. alpha-Isopropylmalate + CoA <=> Acetyl-CoA + 3-Methyl-2-oxobutanoic acid + H2O (R01213, EC 2.3.3.13). Catalysed by 2-isopropylmalate synthase: TRQ2_0384, TRQ2_0385.
(2) alpha-Isopropylmalate => (2R,3S)-3-Isopropylmalate. alpha-Isopropylmalate <=> 2-Isopropylmaleate + H2O (R03968, EC 4.2.1.33). Catalysed by 3-isopropylmalate/(R)-2-methylmalate dehydratase large subunit: TRQ2_0383, TRQ2_0646; 3-isopropylmalate/(R)-2-methylmalate dehydratase small subunit: TRQ2_0382, TRQ2_0645. Then: (2R,3S)-3-Isopropylmalate <=> 2-Isopropylmaleate + H2O (R04001, EC 4.2.1.33). Catalysed by 3-isopropylmalate/(R)-2-methylmalate dehydratase large subunit: TRQ2_0383, TRQ2_0646; 3-isopropylmalate/(R)-2-methylmalate dehydratase small subunit: TRQ2_0382, TRQ2_0645.
(3) (2R,3S)-3-Isopropylmalate <=> 4-Methyl-2-oxopentanoate. (2R,3S)-3-Isopropylmalate + NAD+ <=> (2S)-2-Isopropyl-3-oxosuccinate + NADH + H+ (R04426, EC 1.1.1.85). Catalysed by 3-isopropylmalate dehydrogenase: TRQ2_0381. Then: 4-Methyl-2-oxopentanoate + CO2 <=> (2S)-2-Isopropyl-3-oxosuccinate (R01652). Non-enzymatic.

## Reaction sequence 20
(1) D-Glucose 1-phosphate <=> dTDP-glucose. dTTP + D-Glucose 1-phosphate <=> Diphosphate + dTDP-glucose (R02328, EC 2.7.7.24). Catalysed by glucose-1-phosphate thymidylyltransferase: TRQ2_0065, TRQ2_0303.
(2) dTDP-glucose <=> dTDP-4-oxo-6-deoxy-D-glucose. dTDP-glucose <=> dTDP-4-oxo-6-deoxy-D-glucose + H2O (R06513, EC 4.2.1.46). Catalysed by dTDP-glucose 4,6-dehydratase: TRQ2_0305.
(3) dTDP-4-oxo-6-deoxy-D-glucose <=> dTDP-4-dehydro-beta-L-rhamnose (R06514, EC 5.1.3.13). Catalysed by dTDP-4-dehydrorhamnose 3,5-epimerase: TRQ2_0304.
(4) dTDP-4-dehydro-beta-L-rhamnose <=> dTDP-L-rhamnose. dTDP-L-rhamnose + NADP+ <=> dTDP-4-dehydro-beta-L-rhamnose + NADPH + H+ (R02777, EC 1.1.1.133). Catalysed by dTDP-4-dehydrorhamnose reductase: TRQ2_0306.

## Reaction sequence 21
(1) L-Glutamate <=> L-Glutamyl 5-phosphate. ATP + L-Glutamate <=> ADP + L-Glutamyl 5-phosphate (R00239, EC 2.7.2.11). Catalysed by glutamate 5-kinase: TRQ2_0643.
(2) L-Glutamyl 5-phosphate <=> L-Glutamate 5-semialdehyde. L-Glutamate 5-semialdehyde + Orthophosphate + NADP+ <=> L-Glutamyl 5-phosphate + NADPH + H+ (R03313, EC 1.2.1.41). Catalysed by glutamate-5-semialdehyde dehydrogenase: TRQ2_0644.
(3) L-Glutamate 5-semialdehyde <=> (S)-1-Pyrroline-5-carboxylate. L-Glutamate 5-semialdehyde <=> (S)-1-Pyrroline-5-carboxylate + H2O (R03314). Non-enzymatic.
(4) (S)-1-Pyrroline-5-carboxylate <=> L-Proline. L-Proline + NADP+ <=> (S)-1-Pyrroline-5-carboxylate + NADPH + H+ (R01251, EC 1.5.1.2). Catalysed by pyrroline-5-carboxylate reductase: TRQ2_0358.

## Reaction sequence 22 (genes listed for only part of it)
(1) Pyruvate + Thiamin diphosphate => 2-(alpha-Hydroxyethyl)thiamine diphosphate. Pyruvate + Thiamin diphosphate <=> 2-(alpha-Hydroxyethyl)thiamine diphosphate + CO2 (R00014, EC 2.2.1.6). Catalysed by acetolactate synthase I/II/III large subunit: TRQ2_0389; acetolactate synthase I/III small subunit: TRQ2_0388.
(2) 2-(alpha-Hydroxyethyl)thiamine diphosphate + Enzyme N6-(lipoyl)lysine => [Dihydrolipoyllysine-residue acetyltransferase] S-acetyldihydrolipoyllysine + Thiamin diphosphate. Reaction R03270. No gene is listed for this step.
(3) [Dihydrolipoyllysine-residue acetyltransferase] S-acetyldihydrolipoyllysine => Acetyl-CoA + Enzyme N6-(dihydrolipoyl)lysine. Reaction R02569. No gene is listed for this step.
* Alternative to steps 1-3: Pyruvate <=> Acetyl-CoA. Pyruvate + CoA + NAD+ <=> Acetyl-CoA + CO2 + NADH + H+ (R00209, EC 1.2.1.104). Catalysed by dihydrolipoyl dehydrogenase: TRQ2_0546. Alternatively: 2 Reduced ferredoxin + Acetyl-CoA + CO2 + 2 H+ <=> 2 Oxidized ferredoxin + Pyruvate + CoA (R01196, EC 1.2.7.1, 1.2.7.11). Catalysed by pyruvate ferredoxin oxidoreductase alpha subunit: TRQ2_0928; pyruvate ferredoxin oxidoreductase beta subunit: TRQ2_0927; pyruvate ferredoxin oxidoreductase delta subunit: TRQ2_0929; pyruvate ferredoxin oxidoreductase gamma subunit: TRQ2_0930; 2-oxoglutarate/2-oxoacid ferredoxin oxidoreductase subunit alpha: TRQ2_0049, TRQ2_1066, TRQ2_1651; 2-oxoglutarate/2-oxoacid ferredoxin oxidoreductase subunit beta: TRQ2_0529, TRQ2_1065, TRQ2_1650.
(4) Enzyme N6-(dihydrolipoyl)lysine <=> Enzyme N6-(lipoyl)lysine. Enzyme N6-(dihydrolipoyl)lysine + NAD+ <=> Enzyme N6-(lipoyl)lysine + NADH + H+ (R07618, EC 1.8.1.4). Catalysed by dihydrolipoyl dehydrogenase: TRQ2_0546.

## Reaction sequence 23
(1) Carbamoyl phosphate + L-Ornithine <=> L-Citrulline. Carbamoyl phosphate + L-Ornithine <=> Orthophosphate + L-Citrulline (R01398, EC 2.1.3.3). Catalysed by ornithine carbamoyltransferase: TRQ2_1719.
(2) L-Citrulline + L-Aspartate <=> N-(L-Arginino)succinate. ATP + L-Citrulline + L-Aspartate <=> AMP + Diphosphate + N-(L-Arginino)succinate (R01954, EC 6.3.4.5). Catalysed by argininosuccinate synthase: TRQ2_1045.
(3) N-(L-Arginino)succinate <=> L-Arginine + Fumarate. N-(L-Arginino)succinate <=> Fumarate + L-Arginine (R01086, EC 4.3.2.1). Catalysed by argininosuccinate lyase: TRQ2_1044.

## Reaction sequence 24 (genes listed for only part of it)
(1) D-Glucose 1-phosphate <=> UDP-glucose. Reaction R00289. No gene is listed for this step.
(2) UDP-glucose <=> Amylose. Reaction R00292. No gene is listed for this step.
(3) From the substrate of step 1: D-Glucose 1-phosphate <=> ADP-glucose. ATP + D-Glucose 1-phosphate <=> Diphosphate + ADP-glucose (R00948, EC 2.7.7.27). Catalysed by glucose-1-phosphate adenylyltransferase: TRQ2_0708, TRQ2_0709.
(4) ADP-glucose <=> Amylose. ADP-glucose + Amylose <=> ADP + Amylose (R02421, EC 2.4.1.21). Catalysed by starch synthase: TRQ2_0032.
(5) Amylose <=> Starch (R02110, EC 2.4.1.18). Catalysed by 1,4-alpha-glucan branching enzyme: TRQ2_1330.

## Reaction sequence 25
(1) D-Fructose 6-phosphate <=> D-Mannose 6-phosphate. D-Mannose 6-phosphate <=> D-Fructose 6-phosphate (R00772, EC 5.3.1.8). Catalysed by mannose-6-phosphate isomerase: TRQ2_0191.
(2) D-Mannose 6-phosphate <=> D-Mannose 1-phosphate (R01818, EC 5.4.2.8). Catalysed by phosphomannomutase: TRQ2_0157.
(3) D-Mannose 1-phosphate <=> GDP-mannose. GTP + D-Mannose 1-phosphate <=> Diphosphate + GDP-mannose (R00885, EC 2.7.7.13). Catalysed by mannose-1-phosphate guanylyltransferase: TRQ2_1775.

## Reaction sequence 26
(1) L-Serine <=> O-Acetyl-L-serine. L-Serine + Acetyl-CoA <=> O-Acetyl-L-serine + CoA (R00586, EC 2.3.1.30). Catalysed by serine O-acetyltransferase: TRQ2_0263.
(2) O-Acetyl-L-serine + Hydrogen sulfide <=> L-Cysteine. O-Acetyl-L-serine + Hydrogen sulfide <=> L-Cysteine + Acetate (R00897, EC 2.5.1.47). Catalysed by cysteine synthase: TRQ2_0264.

## Reaction sequence 27
(1) Acetyl-CoA <=> Acetyl phosphate. Acetyl-CoA + Orthophosphate <=> CoA + Acetyl phosphate (R00230, EC 2.3.1.8). Catalysed by phosphate acetyltransferase: TRQ2_1681; putative phosphotransacetylase: TRQ2_0556.
(2) Acetyl phosphate <=> Acetate. ATP + Acetate <=> ADP + Acetyl phosphate (R00315, EC 2.7.2.1). Catalysed by acetate kinase: TRQ2_0674.

## Reaction sequence 28 (genes listed for only part of it)
(1) L-Aspartate <=> 4-Phospho-L-aspartate. Reaction R00480 (TRQ2_1412, TRQ2_0390), as in step 1 of reaction sequence 12.
(2) 4-Phospho-L-aspartate <=> L-Aspartate 4-semialdehyde. Reaction R02291 (TRQ2_1417), as in step 2 of reaction sequence 12.
(3) L-Aspartate 4-semialdehyde <=> (2S,4S)-4-Hydroxy-2,3,4,5-tetrahydrodipicolinate. L-Aspartate 4-semialdehyde + Pyruvate <=> (2S,4S)-4-Hydroxy-2,3,4,5-tetrahydrodipicolinate + H2O (R10147, EC 4.3.3.7). Catalysed by 4-hydroxy-tetrahydrodipicolinate synthase: TRQ2_1415.
(4) (2S,4S)-4-Hydroxy-2,3,4,5-tetrahydrodipicolinate <=> 2,3,4,5-Tetrahydrodipicolinate. 2,3,4,5-Tetrahydrodipicolinate + NAD+ + H2O <=> (2S,4S)-4-Hydroxy-2,3,4,5-tetrahydrodipicolinate + NADH + H+ (R04198, EC 1.17.1.8). Catalysed by 4-hydroxy-tetrahydrodipicolinate reductase: TRQ2_1414. Alternatively: 2,3,4,5-Tetrahydrodipicolinate + NADP+ + H2O <=> (2S,4S)-4-Hydroxy-2,3,4,5-tetrahydrodipicolinate + NADPH + H+ (R04199, EC 1.17.1.8). Catalysed by 4-hydroxy-tetrahydrodipicolinate reductase: TRQ2_1414.
(5) 2,3,4,5-Tetrahydrodipicolinate <=> N-Acetyl-L-2-amino-6-oxopimelate. 2,3,4,5-Tetrahydrodipicolinate + Acetyl-CoA + H2O <=> N-Acetyl-L-2-amino-6-oxopimelate + CoA (R04364, EC 2.3.1.89). Catalysed by tetrahydrodipicolinate N-acetyltransferase: TRQ2_1413.
(6) N-Acetyl-L-2-amino-6-oxopimelate <=> N6-Acetyl-LL-2,6-diaminoheptanedioate. Reaction R04467. No gene is listed for this step.
(7) N6-Acetyl-LL-2,6-diaminoheptanedioate <=> LL-2,6-Diaminoheptanedioate. N6-Acetyl-LL-2,6-diaminoheptanedioate + H2O <=> Acetate + LL-2,6-Diaminoheptanedioate (R02733, EC 3.5.1.47). Catalysed by N-acetyldiaminopimelate deacetylase: TRQ2_1410.
(8) LL-2,6-Diaminoheptanedioate <=> meso-2,6-Diaminoheptanedioate (R02735, EC 5.1.1.7). Catalysed by diaminopimelate epimerase: TRQ2_1416.
(9) meso-2,6-Diaminoheptanedioate <=> L-Lysine. meso-2,6-Diaminoheptanedioate <=> L-Lysine + CO2 (R00451, EC 4.1.1.20). Catalysed by diaminopimelate decarboxylase: TRQ2_1411.

## Reaction sequence 29 (genes listed for only part of it)
(1) L-Aspartate <=> 4-Phospho-L-aspartate. Reaction R00480 (TRQ2_1412, TRQ2_0390), as in step 1 of reaction sequence 12.
(2) 4-Phospho-L-aspartate <=> L-Aspartate 4-semialdehyde. Reaction R02291 (TRQ2_1417), as in step 2 of reaction sequence 12.
(3) L-Aspartate 4-semialdehyde <=> (2S,4S)-4-Hydroxy-2,3,4,5-tetrahydrodipicolinate. Reaction R10147 (TRQ2_1415), as in step 3 of reaction sequence 28.
(4) (2S,4S)-4-Hydroxy-2,3,4,5-tetrahydrodipicolinate <=> 2,3,4,5-Tetrahydrodipicolinate. Reaction R04198 (TRQ2_1414), as in step 4 of reaction sequence 28. Alternatively: Reaction R04199 (TRQ2_1414), as in step 4 of reaction sequence 28.
(5) 2,3,4,5-Tetrahydrodipicolinate <=> N-Succinyl-2-L-amino-6-oxoheptanedioate. Reaction R04365. No gene is listed for this step.
(6) N-Succinyl-2-L-amino-6-oxoheptanedioate <=> N-Succinyl-LL-2,6-diaminoheptanedioate. N-Succinyl-LL-2,6-diaminoheptanedioate + 2-Oxoglutarate <=> N-Succinyl-2-L-amino-6-oxoheptanedioate + L-Glutamate (R04475, EC 2.6.1.17). Catalysed by acetylornithine/N-succinyldiaminopimelate aminotransferase: TRQ2_1040.
(7) N-Succinyl-LL-2,6-diaminoheptanedioate <=> LL-2,6-Diaminoheptanedioate. N-Succinyl-LL-2,6-diaminoheptanedioate + H2O <=> Succinate + LL-2,6-Diaminoheptanedioate (R02734, EC 3.5.1.18). Catalysed by succinyl-diaminopimelate desuccinylase: TRQ2_1163.
(8) LL-2,6-Diaminoheptanedioate <=> meso-2,6-Diaminoheptanedioate. Reaction R02735 (TRQ2_1416), as in step 8 of reaction sequence 28.
(9) meso-2,6-Diaminoheptanedioate <=> L-Lysine. Reaction R00451 (TRQ2_1411), as in step 9 of reaction sequence 28.

## Reaction sequence 30 (genes listed for only part of it)
(1) GTP <=> 2,5-Diamino-6-(5-phospho-D-ribosylamino)pyrimidin-4(3H)-one. GTP + 4 H2O <=> Formate + 2,5-Diamino-6-(5-phospho-D-ribosylamino)pyrimidin-4(3H)-one + 2 Orthophosphate (R00425, EC 3.5.4.25). Catalysed by 3,4-dihydroxy 2-butanone 4-phosphate synthase / GTP cyclohydrolase II: TRQ2_0995.
(2) 2,5-Diamino-6-(5-phospho-D-ribosylamino)pyrimidin-4(3H)-one <=> 5-Amino-6-(5'-phosphoribosylamino)uracil. 2,5-Diamino-6-(5-phospho-D-ribosylamino)pyrimidin-4(3H)-one + H2O <=> 5-Amino-6-(5'-phosphoribosylamino)uracil + Ammonia (R03459, EC 3.5.4.26). Catalysed by diaminohydroxyphosphoribosylaminopyrimidine deaminase / 5-amino-6-(5-phosphoribosylamino)uracil reductase: TRQ2_0993.
(3) 5-Amino-6-(5'-phosphoribosylamino)uracil <=> 5-Amino-6-(5'-phospho-D-ribitylamino)uracil. 5-Amino-6-(5'-phospho-D-ribitylamino)uracil + NADP+ <=> 5-Amino-6-(5'-phosphoribosylamino)uracil + NADPH + H+ (R03458, EC 1.1.1.193). Catalysed by diaminohydroxyphosphoribosylaminopyrimidine deaminase / 5-amino-6-(5-phosphoribosylamino)uracil reductase: TRQ2_0993.
(4) 5-Amino-6-(5'-phospho-D-ribitylamino)uracil <=> 5-Amino-6-(1-D-ribitylamino)uracil. Reaction R07280. No gene is listed for this step.
(5) New starting compound: D-Ribulose 5-phosphate <=> L-3,4-Dihydroxybutan-2-one 4-phosphate. D-Ribulose 5-phosphate <=> L-3,4-Dihydroxybutan-2-one 4-phosphate + Formate (R07281, EC 4.1.99.12). Catalysed by 3,4-dihydroxy 2-butanone 4-phosphate synthase / GTP cyclohydrolase II: TRQ2_0995.
(6) 5-Amino-6-(1-D-ribitylamino)uracil + L-3,4-Dihydroxybutan-2-one 4-phosphate <=> 6,7-Dimethyl-8-(D-ribityl)lumazine. 5-Amino-6-(1-D-ribitylamino)uracil + L-3,4-Dihydroxybutan-2-one 4-phosphate <=> 6,7-Dimethyl-8-(D-ribityl)lumazine + 2 H2O + Orthophosphate (R04457, EC 2.5.1.78). Catalysed by 6,7-dimethyl-8-ribityllumazine synthase: TRQ2_0996.
(7) 6,7-Dimethyl-8-(D-ribityl)lumazine <=> Riboflavin. 2 6,7-Dimethyl-8-(D-ribityl)lumazine <=> Riboflavin + 5-Amino-6-(1-D-ribitylamino)uracil (R00066, EC 2.5.1.9). Catalysed by riboflavin synthase: TRQ2_0994.
(8) Riboflavin <=> FMN. ATP + Riboflavin <=> ADP + FMN (R00549, EC 2.7.1.26). Catalysed by riboflavin kinase / FMN adenylyltransferase: TRQ2_0070.
(9) FMN <=> FAD. ATP + FMN <=> Diphosphate + FAD (R00161, EC 2.7.7.2). Catalysed by riboflavin kinase / FMN adenylyltransferase: TRQ2_0070.

## Reaction sequence 31 (genes listed for only part of it)
(1) L-Aspartate <=> 4-Phospho-L-aspartate. Reaction R00480 (TRQ2_1412, TRQ2_0390), as in step 1 of reaction sequence 12.
(2) 4-Phospho-L-aspartate <=> L-Aspartate 4-semialdehyde. Reaction R02291 (TRQ2_1417), as in step 2 of reaction sequence 12.
(3) L-Aspartate 4-semialdehyde <=> L-Homoserine. Reaction R01773 (TRQ2_0390), as in step 3 of reaction sequence 12. Alternatively: Reaction R01775 (TRQ2_0390), as in step 3 of reaction sequence 12.
(4) L-Homoserine <=> O-Succinyl-L-homoserine. Succinyl-CoA + L-Homoserine <=> CoA + O-Succinyl-L-homoserine (R01777, EC 2.3.1.46). Catalysed by homoserine O-succinyltransferase/O-acetyltransferase: TRQ2_0046.
(5) O-Succinyl-L-homoserine <=> L-Cystathionine. Reaction R03260. No gene is listed for this step.
(6) From the product of step 3: L-Homoserine <=> O-Phospho-L-homoserine. Reaction R01771 (TRQ2_0392), as in step 4 of reaction sequence 12.
(7) O-Phospho-L-homoserine <=> L-Cystathionine. Reaction R13363. No gene is listed for this step.
(8) L-Cystathionine <=> L-Homocysteine. Reaction R01286. No gene is listed for this step.
(9) L-Homocysteine <=> L-Methionine. 5-Methyltetrahydrofolate + L-Homocysteine <=> Tetrahydrofolate + L-Methionine (R00946, EC 2.1.1.13). Catalysed by 5-methyltetrahydrofolate--homocysteine methyltransferase: TRQ2_0680. Alternatively: 5-Methyltetrahydropteroyltri-L-glutamate + L-Homocysteine <=> Tetrahydropteroyltri-L-glutamate + L-Methionine (R04405, EC 2.1.1.14). Catalysed by 5-methyltetrahydropteroyltriglutamate--homocysteine methyltransferase: TRQ2_1533.

## Reaction sequence 32 (genes listed for only part of it)
(1) D-Glyceraldehyde 3-phosphate + Pyruvate <=> 1-Deoxy-D-xylulose 5-phosphate. Pyruvate + D-Glyceraldehyde 3-phosphate <=> 1-Deoxy-D-xylulose 5-phosphate + CO2 (R05636, EC 2.2.1.7). Catalysed by 1-deoxy-D-xylulose-5-phosphate synthase: TRQ2_1054.
(2) 1-Deoxy-D-xylulose 5-phosphate <=> 2-C-Methyl-D-erythritol 4-phosphate. 2-C-Methyl-D-erythritol 4-phosphate + NADP+ <=> 1-Deoxy-D-xylulose 5-phosphate + NADPH + H+ (R05688, EC 1.1.1.267). Catalysed by 1-deoxy-D-xylulose-5-phosphate reductoisomerase: TRQ2_0038.
(3) 2-C-Methyl-D-erythritol 4-phosphate <=> 4-(Cytidine 5'-diphospho)-2-C-methyl-D-erythritol. 2-C-Methyl-D-erythritol 4-phosphate + CTP <=> 4-(Cytidine 5'-diphospho)-2-C-methyl-D-erythritol + Diphosphate (R05633, EC 2.7.7.60). Catalysed by 2-C-methyl-D-erythritol 4-phosphate cytidylyltransferase: TRQ2_1436.
(4) 4-(Cytidine 5'-diphospho)-2-C-methyl-D-erythritol <=> 2-Phospho-4-(cytidine 5'-diphospho)-2-C-methyl-D-erythritol. 4-(Cytidine 5'-diphospho)-2-C-methyl-D-erythritol + ATP <=> 2-Phospho-4-(cytidine 5'-diphospho)-2-C-methyl-D-erythritol + ADP (R05634, EC 2.7.1.148). Catalysed by 4-diphosphocytidyl-2-C-methyl-D-erythritol kinase: TRQ2_1446.
(5) 2-Phospho-4-(cytidine 5'-diphospho)-2-C-methyl-D-erythritol <=> 2-C-Methyl-D-erythritol 2,4-cyclodiphosphate. 2-Phospho-4-(cytidine 5'-diphospho)-2-C-methyl-D-erythritol <=> 2-C-Methyl-D-erythritol 2,4-cyclodiphosphate + CMP (R05637, EC 4.6.1.12). Catalysed by 2-C-methyl-D-erythritol 2,4-cyclodiphosphate synthase: TRQ2_0281.
(6) 2-C-Methyl-D-erythritol 2,4-cyclodiphosphate <=> 1-Hydroxy-2-methyl-2-butenyl 4-diphosphate. 2-C-Methyl-D-erythritol 2,4-cyclodiphosphate + 2 Reduced ferredoxin <=> 1-Hydroxy-2-methyl-2-butenyl 4-diphosphate + H2O + 2 Oxidized ferredoxin (R08689, EC 1.17.7.1). Catalysed by (E)-4-hydroxy-3-methylbut-2-enyl-diphosphate synthase: TRQ2_0036. Alternatively: 1-Hydroxy-2-methyl-2-butenyl 4-diphosphate + H2O + Oxidized flavodoxin <=> 2-C-Methyl-D-erythritol 2,4-cyclodiphosphate + Reduced flavodoxin (R10859, EC 1.17.7.3). Catalysed by (E)-4-hydroxy-3-methylbut-2-enyl-diphosphate synthase: TRQ2_0036.
(7) 1-Hydroxy-2-methyl-2-butenyl 4-diphosphate <=> Isopentenyl diphosphate. 1-Hydroxy-2-methyl-2-butenyl 4-diphosphate + 2 Reduced ferredoxin + 2 H+ <=> Isopentenyl diphosphate + 2 Oxidized ferredoxin + H2O (R05884, EC 1.17.7.4). Catalysed by 4-hydroxy-3-methylbut-2-en-1-yl diphosphate reductase: TRQ2_1336.
(8) Isopentenyl diphosphate <=> Dimethylallyl diphosphate. Reaction R01123. No gene is listed for this step.

## Reaction sequence 33 (genes listed for only part of it)
(1) Acetyl-CoA + Oxaloacetate <=> Citrate. Citrate + CoA <=> Acetyl-CoA + H2O + Oxaloacetate (R00351, EC 2.3.3.5). Catalysed by 2-methylcitrate synthase: TRQ2_0647.
(2) Citrate <=> Isocitrate. Reaction R01325 then R01900 or R01324. No gene is listed for this step.
(3) Isocitrate <=> 2-Oxoglutarate. Isocitrate + NADP+ <=> Oxalosuccinate + NADPH + H+ (R01899, EC 1.1.1.42). Catalysed by isocitrate dehydrogenase: TRQ2_1668. Then: Oxalosuccinate <=> 2-Oxoglutarate + CO2 (R00268, EC 1.1.1.42). Catalysed by isocitrate dehydrogenase: TRQ2_1668. Alternatively: Isocitrate + NADP+ <=> 2-Oxoglutarate + CO2 + NADPH + H+ (R00267, EC 1.1.1.42). Catalysed by isocitrate dehydrogenase: TRQ2_1668.
(4) 2-Oxoglutarate + Enzyme N6-(lipoyl)lysine => [Dihydrolipoyllysine-residue succinyltransferase] S-succinyldihydrolipoyllysine. Reaction R00621 then R03316 or R01700. No gene is listed for this step.
(5) [Dihydrolipoyllysine-residue succinyltransferase] S-succinyldihydrolipoyllysine => Succinyl-CoA + Enzyme N6-(dihydrolipoyl)lysine. Reaction R02570. No gene is listed for this step.
(6) Enzyme N6-(dihydrolipoyl)lysine <=> Enzyme N6-(lipoyl)lysine. Reaction R07618 (TRQ2_0546), as in step 4 of reaction sequence 22.
* Alternative to steps 4-5: 2-Oxoglutarate <=> Succinyl-CoA. 2 Reduced ferredoxin + Succinyl-CoA + CO2 + 2 H+ <=> 2 Oxidized ferredoxin + 2-Oxoglutarate + CoA (R01197, EC 1.2.7.11, 1.2.7.3). Catalysed by 2-oxoglutarate/2-oxoacid ferredoxin oxidoreductase subunit alpha: TRQ2_0049, TRQ2_1066, TRQ2_1651; 2-oxoglutarate/2-oxoacid ferredoxin oxidoreductase subunit beta: TRQ2_0529, TRQ2_1065, TRQ2_1650; 2-oxoglutarate ferredoxin oxidoreductase subunit delta: TRQ2_0048, TRQ2_1067; 2-oxoglutarate ferredoxin oxidoreductase subunit gamma: TRQ2_0528, TRQ2_1064.
(7) Succinyl-CoA <=> Succinate. Reaction R00405 or R00432 or R00727 or R10343. No gene is listed for this step.
(8) Succinate <=> Fumarate. Reaction R02164. No gene is listed for this step.
(9) Fumarate <=> (S)-Malate. (S)-Malate <=> Fumarate + H2O (R01082, EC 4.2.1.2). Catalysed by fumarate hydratase subunit alpha: TRQ2_0397; fumarate hydratase subunit beta: TRQ2_0396.
(10) (S)-Malate <=> Oxaloacetate. Reaction R00342 or R00361. No gene is listed for this step.

## Reaction sequence 34
(1) Phosphoenolpyruvate + D-Erythrose 4-phosphate <=> 2-Dehydro-3-deoxy-D-arabino-heptonate 7-phosphate. Phosphoenolpyruvate + D-Erythrose 4-phosphate + H2O <=> 2-Dehydro-3-deoxy-D-arabino-heptonate 7-phosphate + Orthophosphate (R01826, EC 2.5.1.54). Catalysed by 3-deoxy-7-phosphoheptulonate synthase: TRQ2_0592.

Name of this pathway: Metabolic pathways - Thermotoga sp. RQ2
KEGG pathway trq01100
